Riboflavin metabolism in Lactobacillus ultunensis DSM 16047
Subsystem of Lactobacillus ultunensis DSM 16047 (Tjmoutinho/Lactobacillus), a genome-scale metabolic model of Lactobacillus ultunensis DSM 16047. It holds 8 reactions and 5 genes.
The model file names no subsystems; reactions are grouped by the subsystem or pathway that their identifiers have in BiGG, VMH, KEGG or MetaCyc, so a group may be only a fragment of its pathway.

1. D-ribulose 5-phosphate formate-lyase (L-3,4-dihydroxybutan-2-one 4-phosphate-forming), EC 4.1.99.12
   D-Ribulose5-phosphate -> Formate + H+ + 3-4-dihydroxy-2-butanone4-phosphate  (cytosol)
   Genes: 525365_._8_._peg_._195 and 525365_._8_._peg_._195

2. 5-amino-6-(D-ribitylamino)uracil butanedionetransferase, EC 2.5.1.78
   4--1-D-Ribitylamino-5-aminouracil + 3-4-dihydroxy-2-butanone4-phosphate <-> 2 H2O + Phosphate + H+ + 6-7-Dimethyl-8--1-D-ribityllumazine  (cytosol)
   Genes: 525365_._8_._peg_._196

3. 6,7-Dimethyl-8-(1-D-ribityl)lumazine:6,7-dimethyl-8-(1-D-ribityl)lumazine 2,3-butanediyltransferase, EC 2.5.1.9
   H+ + 2 6-7-Dimethyl-8--1-D-ribityllumazine -> Riboflavin + 4--1-D-Ribitylamino-5-aminouracil  (cytosol)
   Genes: 525365_._8_._peg_._194

4. ATP:riboflavin 5'-phosphotransferase, EC 2.7.1.26
   ATP + Riboflavin <-> ADP + FMN + H+  (cytosol)
   Genes: 525365_._8_._peg_._423 and 525365_._8_._peg_._423

5. ATP:FMN adenylyltransferase, EC 2.7.7.2
   ATP + FMN -> PPi + FAD  (cytosol)
   Genes: 525365_._8_._peg_._423 and 525365_._8_._peg_._423

6. GTP 7,8-8,9-dihydrolase (diphosphate-forming), EC 3.5.4.25
   3 H2O + GTP -> PPi + Formate + 3 H+ + 2,5-Diamino-6-(5'-phosphoribosylamino)-4-pyrimidineone  (cytosol)
   Genes: 525365_._8_._peg_._195

7. 2,5-Diamino-6-hydroxy-4-(5-phosphoribosylamino)-pyrimidine 2-aminohydrolase, EC 3.5.4.26
   H2O + H+ + 2,5-Diamino-6-(5'-phosphoribosylamino)-4-pyrimidineone -> NH3 + 5-Amino-6--5-phosphoribosylaminouracil  (cytosol)
   Genes: 525365_._8_._peg_._193 and 525365_._8_._peg_._193

8. 5-amino-6-(5-phosphoribitylamino)uracil:NADP+ 1'-oxidoreductase, EC 1.1.1.193
   NADP + 5-Amino-6--5-phosphoribitylaminouracil <-> NADPH + H+ + 5-Amino-6--5-phosphoribosylaminouracil  (cytosol)
   Genes: 525365_._8_._peg_._193 or 525365_._8_._peg_._193

Genes: 525365_._8_._peg_._195, 525365_._8_._peg_._423, 525365_._8_._peg_._196, 525365_._8_._peg_._194, 525365_._8_._peg_._193